A KEGG organism pathway
Organism: Helicobacter pylori v225d (Prokaryotes > Bacteria > Campylobacterota > Helicobacter)
Derived from the reference map by orthology, which does not show that the pathway is active here.
Only part of this genome's gene assignments is listed here. (part 2 of 4)

## Reaction sequence 19
Step 2: 3-[(1-Carboxyvinyl)oxy]benzoate <=> 6-Amino-6-deoxyfutalosine. S-Adenosyl-L-methionine + 3-[(1-Carboxyvinyl)oxy]benzoate + H2O <=> 6-Amino-6-deoxyfutalosine + L-Methionine + HCO3- (R10667, EC 2.5.1.120). Catalysed by aminodeoxyfutalosine synthase: HPV225_0662.
Step 3: 6-Amino-6-deoxyfutalosine <=> Dehypoxanthine futalosine. 6-Amino-6-deoxyfutalosine + H2O <=> Dehypoxanthine futalosine + Adenine (R10668, EC 3.2.2.30). Catalysed by adenosylhomocysteine/aminodeoxyfutalosine nucleosidase: mtnN (HPV225_0097).
Step 4: Dehypoxanthine futalosine <=> Cyclic dehypoxanthine futalosine. Dehypoxanthine futalosine + S-Adenosyl-L-methionine <=> Cyclic dehypoxanthine futalosine + 5'-Deoxyadenosine + L-Methionine (R08588, EC 1.21.98.1). Catalysed by cyclic dehypoxanthinyl futalosine synthase: HPV225_0664.
Step 5: Cyclic dehypoxanthine futalosine <=> 1,4-Dihydroxy-6-naphthoate. Cyclic dehypoxanthine futalosine <=> 1,4-Dihydroxy-6-naphthoate + Glycerone (R08589, EC 4.1.99.29). Catalysed by 5,8-dihydroxy-2-naphthoate synthase: HPV225_0167.

## Reaction sequence 20
Step 1: IMP <=> N6-(1,2-Dicarboxyethyl)-AMP. GTP + IMP + L-Aspartate <=> GDP + Orthophosphate + N6-(1,2-Dicarboxyethyl)-AMP (R01135, EC 6.3.4.4). Catalysed by adenylosuccinate synthase: purA (HPV225_0274).
Step 2: N6-(1,2-Dicarboxyethyl)-AMP <=> AMP. N6-(1,2-Dicarboxyethyl)-AMP <=> Fumarate + AMP (R01083, EC 4.3.2.2). Catalysed by adenylosuccinate lyase: purB (HPV225_1131).
Step 3: AMP <=> ADP. ATP + AMP <=> 2 ADP (R00127, EC 2.7.4.3). Catalysed by adenylate kinase: HPV225_0625.
Step 4: ADP <=> ATP. ATP + NDP <=> ADP + Nucleoside triphosphate (R00331, EC 2.7.4.6). Catalysed by nucleoside-diphosphate kinase: HPV225_0212.

## Reaction sequence 21
Step 1: D-Ribulose 5-phosphate <=> D-Arabinose 5-phosphate. D-Arabinose 5-phosphate <=> D-Ribulose 5-phosphate (R01530, EC 5.3.1.13). Catalysed by arabinose-5-phosphate isomerase: HPV225_1449.
Step 2: D-Arabinose 5-phosphate <=> 3-Deoxy-D-manno-octulosonate 8-phosphate. 3-Deoxy-D-manno-octulosonate 8-phosphate + Orthophosphate <=> Phosphoenolpyruvate + D-Arabinose 5-phosphate + H2O (R03254, EC 2.5.1.55). Catalysed by 2-dehydro-3-deoxyphosphooctonate aldolase (KDO 8-P synthase): kdsA (HPV225_0003).
Step 3: 3-Deoxy-D-manno-octulosonate 8-phosphate <=> 3-Deoxy-D-manno-octulosonate. 3-Deoxy-D-manno-octulosonate 8-phosphate + H2O <=> 3-Deoxy-D-manno-octulosonate + Orthophosphate (R03350, EC 3.1.3.45). Catalysed by 3-deoxy-D-manno-octulosonate 8-phosphate phosphatase (KDO 8-P phosphatase): HPV225_1618.
Step 4: 3-Deoxy-D-manno-octulosonate <=> CMP-3-deoxy-D-manno-octulosonate. CTP + 3-Deoxy-D-manno-octulosonate <=> Diphosphate + CMP-3-deoxy-D-manno-octulosonate (R03351, EC 2.7.7.38). Catalysed by 3-deoxy-manno-octulosonate cytidylyltransferase (CMP-KDO synthetase): kdsB (HPV225_0248).

## Reaction sequence 22
Step 1: beta-D-Glucose 6-phosphate <=> D-Glucono-1,5-lactone 6-phosphate. beta-D-Glucose 6-phosphate + NADP+ <=> D-Glucono-1,5-lactone 6-phosphate + NADPH + H+ (R02736, EC 1.1.1.363, 1.1.1.49). Catalysed by glucose-6-phosphate 1-dehydrogenase: HPV225_1119.
Step 2: D-Glucono-1,5-lactone 6-phosphate <=> 6-Phospho-D-gluconate. D-Glucono-1,5-lactone 6-phosphate + H2O <=> 6-Phospho-D-gluconate (R02035, EC 3.1.1.31). Catalysed by 6-phosphogluconolactonase: pgl (HPV225_1120).
Step 3: 6-Phospho-D-gluconate <=> 2-Dehydro-3-deoxy-6-phospho-D-gluconate. 6-Phospho-D-gluconate <=> 2-Dehydro-3-deoxy-6-phospho-D-gluconate + H2O (R02036, EC 4.2.1.12). Catalysed by phosphogluconate dehydratase: edd (HPV225_1118).
Step 4: 2-Dehydro-3-deoxy-6-phospho-D-gluconate <=> D-Glyceraldehyde 3-phosphate + Pyruvate (R05605, EC 4.1.2.14). Catalysed by 2-dehydro-3-deoxyphosphogluconate aldolase / (4S)-4-hydroxy-2-oxoglutarate aldolase: eda (HPV225_1117).

## Reaction sequence 23 (genes listed for only part of it)
Step 1: Acetyl-CoA <=> Malonyl-CoA. ATP + Acetyl-CoA + HCO3- <=> ADP + Orthophosphate + Malonyl-CoA (R00742, EC 6.4.1.2). Catalysed by acetyl-CoA carboxylase, biotin carboxylase subunit: accC (HPV225_1101); acetyl-CoA carboxylase carboxyl transferase subunit alpha: accA (HPV225_0563); acetyl-CoA carboxylase carboxyl transferase subunit beta: accD (HPV225_0977); acetyl-CoA carboxylase biotin carboxyl carrier protein: accB (HPV225_1100).
Step 2: Malonyl-CoA <=> Malonyl-[acyl-carrier protein]. Malonyl-CoA + Acyl-carrier protein <=> CoA + Malonyl-[acyl-carrier protein] (R01626, EC 2.3.1.39). Catalysed by [acyl-carrier-protein] S-malonyltransferase: fabD (HPV225_0098).
Step 3: From the substrate of step 1: Acetyl-CoA <=> Acetyl-[acyl-carrier protein]. Reaction R01624.
Step 4: Acetyl-[acyl-carrier protein] + Malonyl-[acyl-carrier protein] <=> Acetoacetyl-[acp]. Reaction R04355 (fabF), as in step 1 of reaction sequence 1.
* Alternative to steps 3-4: Acetyl-CoA + Malonyl-[acyl-carrier protein] <=> Acetoacetyl-[acp]. Acetyl-CoA + Malonyl-[acyl-carrier protein] <=> Acetoacetyl-[acp] + CoA + CO2 (R10707, EC 2.3.1.180). Catalysed by 3-oxoacyl-[acyl-carrier-protein] synthase III: fabH (HPV225_0216).

## Reaction sequence 24
Step 1: 5-(2-Hydroxyethyl)-4-methylthiazole <=> 4-Methyl-5-(2-phosphooxyethyl)thiazole. ATP + 5-(2-Hydroxyethyl)-4-methylthiazole <=> ADP + 4-Methyl-5-(2-phosphooxyethyl)thiazole (R04448, EC 2.7.1.50). Catalysed by hydroxyethylthiazole kinase: thiM (HPV225_0865).
Step 2: New starting compound: 4-Amino-5-hydroxymethyl-2-methylpyrimidine <=> 4-Amino-2-methyl-5-(phosphooxymethyl)pyrimidine. ATP + 4-Amino-5-hydroxymethyl-2-methylpyrimidine <=> ADP + 4-Amino-2-methyl-5-(phosphooxymethyl)pyrimidine (R03471, EC 2.7.1.49). Catalysed by hydroxymethylpyrimidine/phosphomethylpyrimidine kinase: thiD (HPV225_0864).
Step 3: 4-Amino-2-methyl-5-(phosphooxymethyl)pyrimidine <=> 4-Amino-5-hydroxymethyl-2-methylpyrimidine diphosphate. ATP + 4-Amino-2-methyl-5-(phosphooxymethyl)pyrimidine <=> ADP + 4-Amino-5-hydroxymethyl-2-methylpyrimidine diphosphate (R04509, EC 2.7.4.7). Catalysed by hydroxymethylpyrimidine/phosphomethylpyrimidine kinase: thiD.
Step 4: 4-Amino-5-hydroxymethyl-2-methylpyrimidine diphosphate + 4-Methyl-5-(2-phosphooxyethyl)thiazole <=> Thiamin monophosphate. 4-Amino-5-hydroxymethyl-2-methylpyrimidine diphosphate + 4-Methyl-5-(2-phosphooxyethyl)thiazole <=> Diphosphate + Thiamin monophosphate (R03223, EC 2.5.1.3). Catalysed by thiamine-phosphate pyrophosphorylase: thiE (HPV225_0863).

## Reaction sequence 25
Step 1: alpha-D-Glucose <=> alpha-D-Glucose 6-phosphate. ATP + alpha-D-Glucose <=> ADP + alpha-D-Glucose 6-phosphate (R01786, EC 2.7.1.2). Catalysed by glucokinase: glk (HPV225_1121).
Step 2: alpha-D-Glucose 6-phosphate <=> D-Glucose 1-phosphate. D-Glucose 1-phosphate <=> alpha-D-Glucose 6-phosphate (R00959, EC 5.4.2.2). Catalysed by phosphomannomutase / phosphoglucomutase: HPV225_1309.
Step 3: D-Glucose 1-phosphate <=> UDP-glucose. UTP + D-Glucose 1-phosphate <=> Diphosphate + UDP-glucose (R00289, EC 2.7.7.9). Catalysed by UTP--glucose-1-phosphate uridylyltransferase: galU (HPV225_0654).

## Reaction sequence 26
Step 1: Phosphatidate <=> CDP-diacylglycerol. CTP + Phosphatidate <=> Diphosphate + CDP-diacylglycerol (R01799, EC 2.7.7.41). Catalysed by phosphatidate cytidylyltransferase: HPV225_0231.
Step 2: CDP-diacylglycerol <=> Phosphatidylserine. CDP-diacylglycerol + L-Serine <=> CMP + Phosphatidylserine (R01800, EC 2.7.8.8). Catalysed by CDP-diacylglycerol---serine O-phosphatidyltransferase: pssA (HPV225_0396).
Step 3: Phosphatidylserine <=> Phosphatidylethanolamine. Phosphatidylserine <=> Phosphatidylethanolamine + CO2 (R02055, EC 4.1.1.65). Catalysed by phosphatidylserine decarboxylase: psd (HPV225_1393).

## Reaction sequence 27
Step 1: L-Serine <=> O-Acetyl-L-serine. L-Serine + Acetyl-CoA <=> O-Acetyl-L-serine + CoA (R00586, EC 2.3.1.30). Catalysed by serine O-acetyltransferase: cysE (HPV225_1244).
Step 2: O-Acetyl-L-serine + Hydrogen sulfide <=> L-Cysteine. O-Acetyl-L-serine + Hydrogen sulfide <=> L-Cysteine + Acetate (R00897, EC 2.5.1.47). Catalysed by cysteine synthase: HPV225_0116.

## Reaction sequence 28
Step 1: Acetyl-CoA <=> Acetyl phosphate. Acetyl-CoA + Orthophosphate <=> CoA + Acetyl phosphate (R00230, EC 2.3.1.8). Catalysed by phosphate acetyltransferase: pta (HPV225_0925).
Step 2: Acetyl phosphate <=> Acetate. ATP + Acetate <=> ADP + Acetyl phosphate (R00315, EC 2.7.2.1). Catalysed by acetate kinase: ackA (HPV225_0924).

## Reaction sequence 29
Step 1: L-Proline <=> (S)-1-Pyrroline-5-carboxylate. L-Proline + Quinone <=> (S)-1-Pyrroline-5-carboxylate + Hydroquinone (R01253, EC 1.5.5.2). Catalysed by RHH-type transcriptional regulator, proline utilization regulon repressor / proline dehydrogenase / delta 1-pyrroline-5-carboxylate dehydrogenase: HPV225_0059.
Step 2: (S)-1-Pyrroline-5-carboxylate <=> L-Glutamate 5-semialdehyde. L-Glutamate 5-semialdehyde <=> (S)-1-Pyrroline-5-carboxylate + H2O (R03314). Non-enzymatic.
Step 3: L-Glutamate 5-semialdehyde <=> L-Glutamate. L-Glutamate 5-semialdehyde + NADP+ + H2O <=> L-Glutamate + NADPH + H+ (R13148, EC 1.2.1.88). Catalysed by RHH-type transcriptional regulator, proline utilization regulon repressor / proline dehydrogenase / delta 1-pyrroline-5-carboxylate dehydrogenase: HPV225_0059.

## Reaction sequence 30
Step 1: GDP-mannose <=> GDP-4-dehydro-6-deoxy-D-mannose. GDP-mannose <=> GDP-4-dehydro-6-deoxy-D-mannose + H2O (R00888, EC 4.2.1.47). Catalysed by GDPmannose 4,6-dehydratase: gmd (HPV225_0051).
Step 2: GDP-4-dehydro-6-deoxy-D-mannose <=> GDP-L-fucose. GDP-L-fucose + NADP+ <=> GDP-4-dehydro-6-deoxy-D-mannose + NADPH + H+ (R05692, EC 1.1.1.271). Catalysed by GDP-L-fucose synthase: HPV225_0052.

## Reaction sequence 31 (genes listed for only part of it)
Step 1: Acetyl-CoA + Oxaloacetate <=> Citrate. Reaction R00351 (gltA), as in step 1 of reaction sequence 6.
Step 2: Citrate <=> Isocitrate. Reaction R01325 (acnB), as in step 2 of reaction sequence 6. Then: Reaction R01900 (acnB), as in step 2 of reaction sequence 6. Alternatively: Reaction R01324 (acnB), as in step 2 of reaction sequence 6.
Step 3: Isocitrate <=> 2-Oxoglutarate. Reaction R01899 (icd), as in step 3 of reaction sequence 6. Then: Reaction R00268 (icd), as in step 3 of reaction sequence 6. Alternatively: Reaction R00267 (icd), as in step 3 of reaction sequence 6.
Step 4: 2-Oxoglutarate + Enzyme N6-(lipoyl)lysine => [Dihydrolipoyllysine-residue succinyltransferase] S-succinyldihydrolipoyllysine. Reaction R00621 then R03316 or R01700.
Step 5: [Dihydrolipoyllysine-residue succinyltransferase] S-succinyldihydrolipoyllysine => Succinyl-CoA + Enzyme N6-(dihydrolipoyl)lysine. Reaction R02570.
Step 6: Enzyme N6-(dihydrolipoyl)lysine <=> Enzyme N6-(lipoyl)lysine. Reaction R07618.
* Alternative to steps 4-5: 2-Oxoglutarate <=> Succinyl-CoA. 2 Reduced ferredoxin + Succinyl-CoA + CO2 + 2 H+ <=> 2 Oxidized ferredoxin + 2-Oxoglutarate + CoA (R01197, EC 1.2.7.11, 1.2.7.3). Catalysed by 2-oxoglutarate/2-oxoacid ferredoxin oxidoreductase subunit alpha: HPV225_0596; 2-oxoglutarate/2-oxoacid ferredoxin oxidoreductase subunit beta: HPV225_0597; 2-oxoglutarate ferredoxin oxidoreductase subunit delta: HPV225_0595; 2-oxoglutarate ferredoxin oxidoreductase subunit gamma: HPV225_0598.
Step 7: Succinyl-CoA <=> Succinate. Reaction R00405 or R00432 or R00727 or R10343.
Step 8: Succinate <=> Fumarate. Quinone + Succinate <=> Hydroquinone + Fumarate (R02164, EC 1.3.5.1). Catalysed by succinate dehydrogenase flavoprotein subunit: HPV225_0206; succinate dehydrogenase iron-sulfur subunit: HPV225_0205; succinate dehydrogenase subunit C: HPV225_0207.
Step 9: Fumarate <=> (S)-Malate. (S)-Malate <=> Fumarate + H2O (R01082, EC 4.2.1.2). Catalysed by fumarate hydratase, class II: fumC (HPV225_1361).
Step 10: (S)-Malate <=> Oxaloacetate. (S)-Malate + Quinone <=> Oxaloacetate + Hydroquinone (R00361, EC 1.1.5.4). Catalysed by malate dehydrogenase (quinone): HPV225_0094.

## Reaction sequence 32 (genes listed for only part of it)
Step 1: CO2 + D-Ribulose 1,5-bisphosphate <=> 3-Phospho-D-glycerate. Reaction R00024.
Step 2: 3-Phospho-D-glycerate <=> 3-Phospho-D-glyceroyl phosphate. ATP + 3-Phospho-D-glycerate <=> ADP + 3-Phospho-D-glyceroyl phosphate (R01512, EC 2.7.2.3). Catalysed by phosphoglycerate kinase: HPV225_1383.
Step 3: 3-Phospho-D-glyceroyl phosphate <=> D-Glyceraldehyde 3-phosphate. D-Glyceraldehyde 3-phosphate + Orthophosphate + NAD+ <=> 3-Phospho-D-glyceroyl phosphate + NADH + H+ (R01061, EC 1.2.1.12). Catalysed by glyceraldehyde 3-phosphate dehydrogenase (phosphorylating): gap (HPV225_0941), gap (HPV225_1384).
Step 4: D-Glyceraldehyde 3-phosphate <=> Glycerone phosphate (R01015, EC 5.3.1.1). Catalysed by triosephosphate isomerase (TIM): HPV225_0208.
Step 5: D-Glyceraldehyde 3-phosphate + Glycerone phosphate <=> D-Fructose 1,6-bisphosphate. D-Fructose 1,6-bisphosphate <=> Glycerone phosphate + D-Glyceraldehyde 3-phosphate (R01068, EC 4.1.2.13). Catalysed by fructose-bisphosphate aldolase, class II: fba (HPV225_0192).
Step 6: D-Fructose 1,6-bisphosphate <=> D-Fructose 6-phosphate. D-Fructose 1,6-bisphosphate + H2O <=> D-Fructose 6-phosphate + Orthophosphate (R00762, EC 3.1.3.11). Catalysed by fructose-1,6-bisphosphatase I: HPV225_1474.
Step 7: D-Fructose 6-phosphate + D-Glyceraldehyde 3-phosphate <=> D-Erythrose 4-phosphate + D-Xylulose 5-phosphate. Reaction R01067 (tkt), as in step 1 of reaction sequence 15.
Step 8: D-Erythrose 4-phosphate + Glycerone phosphate <=> Sedoheptulose 1,7-bisphosphate. Sedoheptulose 1,7-bisphosphate <=> Glycerone phosphate + D-Erythrose 4-phosphate (R01829, EC 4.1.2.13). Catalysed by fructose-bisphosphate aldolase, class II: fba.
Step 9: From the product of step 7: D-Erythrose 4-phosphate + D-Fructose 6-phosphate <=> Sedoheptulose 7-phosphate + D-Glyceraldehyde 3-phosphate. Reaction R08575 (tal), as in step 2 of reaction sequence 15.
Step 10: From the product of step 8: Sedoheptulose 1,7-bisphosphate <=> Sedoheptulose 7-phosphate. Reaction R01845.
Step 11: Sedoheptulose 7-phosphate + D-Glyceraldehyde 3-phosphate <=> D-Ribose 5-phosphate + D-Xylulose 5-phosphate. Reaction R01641 (tkt), as in step 3 of reaction sequence 15.
Step 12: D-Ribose 5-phosphate <=> D-Ribulose 5-phosphate. Reaction R01056 (rpiB), as in step 5 of reaction sequence 15.
Step 13: From the product of step 11: D-Xylulose 5-phosphate <=> D-Ribulose 5-phosphate. Reaction R01529 (rpe), as in step 4 of reaction sequence 15.
Step 14: D-Ribulose 5-phosphate <=> D-Ribulose 1,5-bisphosphate. Reaction R01523.

## Reaction sequence 33 (genes listed for only part of it)
Step 1: beta-D-Glucose 6-phosphate <=> D-Glucono-1,5-lactone 6-phosphate. Reaction R02736 (HPV225_1119), as in step 1 of reaction sequence 22. Alternatively: beta-D-Glucose 6-phosphate + NAD+ <=> D-Glucono-1,5-lactone 6-phosphate + NADH + H+ (R10907, EC 1.1.1.363). Catalysed by glucose-6-phosphate 1-dehydrogenase: HPV225_1119.
Step 2: D-Glucono-1,5-lactone 6-phosphate <=> 6-Phospho-D-gluconate. Reaction R02035 (pgl), as in step 2 of reaction sequence 22.
Step 3: 6-Phospho-D-gluconate <=> D-Ribulose 5-phosphate. Reaction R01528 or R10221.
Step 4: D-Ribulose 5-phosphate <=> D-Xylulose 5-phosphate. Reaction R01529 (rpe), as in step 4 of reaction sequence 15.
Step 5: From the product of step 3: D-Ribulose 5-phosphate <=> D-Ribose 5-phosphate. Reaction R01056 (rpiB), as in step 5 of reaction sequence 15.
Step 6: D-Ribose 5-phosphate + D-Xylulose 5-phosphate <=> Sedoheptulose 7-phosphate + D-Glyceraldehyde 3-phosphate. Reaction R01641 (tkt), as in step 3 of reaction sequence 15.
Step 7: Sedoheptulose 7-phosphate + D-Glyceraldehyde 3-phosphate <=> D-Erythrose 4-phosphate + D-Fructose 6-phosphate. Reaction R08575 (tal), as in step 2 of reaction sequence 15.
Step 8: D-Erythrose 4-phosphate + D-Xylulose 5-phosphate <=> D-Fructose 6-phosphate + D-Glyceraldehyde 3-phosphate. Reaction R01067 (tkt), as in step 1 of reaction sequence 15.
Step 9: D-Fructose 6-phosphate <=> alpha-D-Glucose 6-phosphate. alpha-D-Glucose 6-phosphate <=> D-Fructose 6-phosphate (R13199, EC 5.3.1.9). Catalysed by glucose-6-phosphate isomerase: HPV225_1188.
Step 10: alpha-D-Glucose 6-phosphate <=> beta-D-Glucose 6-phosphate (R02739, EC 5.3.1.9). Catalysed by glucose-6-phosphate isomerase: HPV225_1188.

## Reaction sequence 34 (genes listed for only part of it)
Step 1: GTP <=> Formamidopyrimidine nucleoside triphosphate. Reaction R00428 (folE, HPV225_0986), as in step 1 of reaction sequence 4.
Step 2: Formamidopyrimidine nucleoside triphosphate <=> 2,5-Diaminopyrimidine nucleoside triphosphate. Reaction R05046 (folE, HPV225_0986), as in step 2 of reaction sequence 4.
Step 3: 2,5-Diaminopyrimidine nucleoside triphosphate <=> 2,5-Diamino-6-(5'-triphosphoryl-3',4'-trihydroxy-2'-oxopentyl)-amino-4-oxopyrimidine. Reaction R05048 (folE, HPV225_0986), as in step 3 of reaction sequence 4.
Step 4: 2,5-Diamino-6-(5'-triphosphoryl-3',4'-trihydroxy-2'-oxopentyl)-amino-4-oxopyrimidine <=> 7,8-Dihydroneopterin 3'-triphosphate. Reaction R04639 (folE, HPV225_0986), as in step 4 of reaction sequence 4.
Step 5: 7,8-Dihydroneopterin 3'-triphosphate <=> Dihydroneopterin phosphate. Reaction R04638.
Step 6: Dihydroneopterin phosphate <=> 7,8-Dihydroneopterin. Reaction R04621.
Step 7: 7,8-Dihydroneopterin <=> 6-(Hydroxymethyl)-7,8-dihydropterin. 7,8-Dihydroneopterin <=> Glycolaldehyde + 6-(Hydroxymethyl)-7,8-dihydropterin (R03504, EC 4.1.2.25). Catalysed by 7,8-dihydroneopterin aldolase/epimerase/oxygenase: HPV225_1504.
Step 8: 6-(Hydroxymethyl)-7,8-dihydropterin <=> 6-Hydroxymethyl-7,8-dihydropterin diphosphate. ATP + 6-(Hydroxymethyl)-7,8-dihydropterin <=> AMP + 6-Hydroxymethyl-7,8-dihydropterin diphosphate (R03503, EC 2.7.6.3). Catalysed by 2-amino-4-hydroxy-6-hydroxymethyldihydropteridine diphosphokinase: folK (HPV225_0432).
Step 9: From the product of step 7: 6-(Hydroxymethyl)-7,8-dihydropterin <=> Dihydropteroate. 6-(Hydroxymethyl)-7,8-dihydropterin + 4-Aminobenzoate <=> Dihydropteroate + H2O (R03066, EC 2.5.1.15). Catalysed by dihydropteroate synthase: folP (HPV225_1265).
Step 10: From the product of step 8: 6-Hydroxymethyl-7,8-dihydropterin diphosphate <=> Dihydropteroate. 6-Hydroxymethyl-7,8-dihydropterin diphosphate + 4-Aminobenzoate <=> Diphosphate + Dihydropteroate (R03067, EC 2.5.1.15). Catalysed by dihydropteroate synthase: folP.
Step 11: Dihydropteroate <=> Dihydrofolate. ATP + Dihydropteroate + L-Glutamate <=> ADP + Orthophosphate + Dihydrofolate (R02237, EC 6.3.2.12, 6.3.2.17). Catalysed by dihydrofolate synthase / folylpolyglutamate synthase: folC (HPV225_1591).
Step 12: Dihydrofolate <=> Tetrahydrofolate. Reaction R00936 or R00939.

## Reaction sequence 35 (genes listed for only part of it)
Step 1: UDP-N-acetyl-alpha-D-glucosamine <=> UDP-3-O-(3-hydroxytetradecanoyl)-N-acetylglucosamine. (3R)-3-Hydroxytetradecanoyl-[acyl-carrier protein] + UDP-N-acetyl-alpha-D-glucosamine <=> Acyl-carrier protein + UDP-3-O-(3-hydroxytetradecanoyl)-N-acetylglucosamine (R04567, EC 2.3.1.129). Catalysed by UDP-N-acetylglucosamine acyltransferase: lpxA (HPV225_1413).
Step 2: UDP-3-O-(3-hydroxytetradecanoyl)-N-acetylglucosamine <=> UDP-3-O-(3-hydroxytetradecanoyl)-D-glucosamine. UDP-3-O-(3-hydroxytetradecanoyl)-N-acetylglucosamine + H2O <=> UDP-3-O-(3-hydroxytetradecanoyl)-D-glucosamine + Acetate (R04587, EC 3.5.1.108). Catalysed by UDP-3-O-[3-hydroxymyristoyl] N-acetylglucosamine deacetylase: lpxC (HPV225_0416).
Step 3: UDP-3-O-(3-hydroxytetradecanoyl)-D-glucosamine <=> UDP-2,3-bis(3-hydroxytetradecanoyl)glucosamine. UDP-3-O-(3-hydroxytetradecanoyl)-D-glucosamine + (3R)-3-Hydroxytetradecanoyl-[acyl-carrier protein] <=> UDP-2,3-bis(3-hydroxytetradecanoyl)glucosamine + Acyl-carrier protein (R04550, EC 2.3.1.191). Catalysed by UDP-3-O-[3-hydroxymyristoyl] glucosamine N-acyltransferase: lpxD (HPV225_0210).
Step 4: UDP-2,3-bis(3-hydroxytetradecanoyl)glucosamine <=> Lipid X. UDP-2,3-bis(3-hydroxytetradecanoyl)glucosamine + H2O <=> UMP + Lipid X (R04549, EC 3.6.1.54). Catalysed by UDP-2,3-diacylglucosamine hydrolase: HPV225_1075.
Step 5: UDP-2,3-bis(3-hydroxytetradecanoyl)glucosamine + Lipid X <=> Lipid A disaccharide. UDP-2,3-bis(3-hydroxytetradecanoyl)glucosamine + Lipid X <=> UDP + Lipid A disaccharide (R04606, EC 2.4.1.182). Catalysed by lipid-A-disaccharide synthase: lpxB (HPV225_0888).
Step 6: Lipid A disaccharide <=> 2,3,2'3'-Tetrakis(3-hydroxytetradecanoyl)-D-glucosaminyl-1,6-beta-D-glucosamine 1,4'-bisphosphate. ATP + Lipid A disaccharide <=> ADP + 2,3,2'3'-Tetrakis(3-hydroxytetradecanoyl)-D-glucosaminyl-1,6-beta-D-glucosamine 1,4'-bisphosphate (R04657, EC 2.7.1.130). Catalysed by tetraacyldisaccharide 4'-kinase: lpxK (HPV225_0347).
Step 7: 2,3,2'3'-Tetrakis(3-hydroxytetradecanoyl)-D-glucosaminyl-1,6-beta-D-glucosamine 1,4'-bisphosphate <=> 3-Deoxy-D-manno-octulosonyl-lipid IV(A). 2,3,2'3'-Tetrakis(3-hydroxytetradecanoyl)-D-glucosaminyl-1,6-beta-D-glucosamine 1,4'-bisphosphate + CMP-3-deoxy-D-manno-octulosonate <=> 3-Deoxy-D-manno-octulosonyl-lipid IV(A) + CMP (R04658, EC 2.4.99.12). Catalysed by 3-deoxy-D-manno-octulosonic-acid transferase: HPV225_0984.
Step 8: 3-Deoxy-D-manno-octulosonyl-lipid IV(A) <=> KDO2-lipid IVA. 3-Deoxy-D-manno-octulosonyl-lipid IV(A) + CMP-3-deoxy-D-manno-octulosonate <=> KDO2-lipid IVA + CMP (R05074, EC 2.4.99.13). Catalysed by 3-deoxy-D-manno-octulosonic-acid transferase: HPV225_0984.
Step 9: KDO2-lipid IVA <=> Lauroyl-KDO2-lipid IV(A). Dodecanoyl-[acyl-carrier protein] + KDO2-lipid IVA <=> Lauroyl-KDO2-lipid IV(A) + Acyl-carrier protein (R05146, EC 2.3.1.241). Catalysed by Kdo2-lipid IVA lauroyltransferase/acyltransferase: HPV225_0298.
Step 10: Lauroyl-KDO2-lipid IV(A) <=> KDO2-lipid A. Reaction R05075.

## Reaction sequence 36 (genes listed for only part of it)
Step 1: L-Aspartate <=> 4-Phospho-L-aspartate. Reaction R00480 (HPV225_1262), as in step 1 of reaction sequence 9.
Step 2: 4-Phospho-L-aspartate <=> L-Aspartate 4-semialdehyde. Reaction R02291 (asd), as in step 2 of reaction sequence 9.
Step 3: L-Aspartate 4-semialdehyde <=> (2S,4S)-4-Hydroxy-2,3,4,5-tetrahydrodipicolinate. L-Aspartate 4-semialdehyde + Pyruvate <=> (2S,4S)-4-Hydroxy-2,3,4,5-tetrahydrodipicolinate + H2O (R10147, EC 4.3.3.7). Catalysed by 4-hydroxy-tetrahydrodipicolinate synthase: dapA (HPV225_0455).
Step 4: (2S,4S)-4-Hydroxy-2,3,4,5-tetrahydrodipicolinate <=> 2,3,4,5-Tetrahydrodipicolinate. 2,3,4,5-Tetrahydrodipicolinate + NAD+ + H2O <=> (2S,4S)-4-Hydroxy-2,3,4,5-tetrahydrodipicolinate + NADH + H+ (R04198, EC 1.17.1.8). Catalysed by 4-hydroxy-tetrahydrodipicolinate reductase: dapB (HPV225_0505). Alternatively: 2,3,4,5-Tetrahydrodipicolinate + NADP+ + H2O <=> (2S,4S)-4-Hydroxy-2,3,4,5-tetrahydrodipicolinate + NADPH + H+ (R04199, EC 1.17.1.8). Catalysed by 4-hydroxy-tetrahydrodipicolinate reductase: dapB.
Step 5: 2,3,4,5-Tetrahydrodipicolinate <=> N-Succinyl-2-L-amino-6-oxoheptanedioate. Succinyl-CoA + 2,3,4,5-Tetrahydrodipicolinate + H2O <=> CoA + N-Succinyl-2-L-amino-6-oxoheptanedioate (R04365, EC 2.3.1.117). Catalysed by 2,3,4,5-tetrahydropyridine-2,6-dicarboxylate N-succinyltransferase: HPV225_0634.
Step 6: N-Succinyl-2-L-amino-6-oxoheptanedioate <=> N-Succinyl-LL-2,6-diaminoheptanedioate. Reaction R04475.
Step 7: N-Succinyl-LL-2,6-diaminoheptanedioate <=> LL-2,6-Diaminoheptanedioate. N-Succinyl-LL-2,6-diaminoheptanedioate + H2O <=> Succinate + LL-2,6-Diaminoheptanedioate (R02734, EC 3.5.1.18). Catalysed by succinyl-diaminopimelate desuccinylase: dapE (HPV225_0228).
Step 8: LL-2,6-Diaminoheptanedioate <=> meso-2,6-Diaminoheptanedioate (R02735, EC 5.1.1.7). Catalysed by diaminopimelate epimerase: dapF (HPV225_0572).
Step 9: meso-2,6-Diaminoheptanedioate <=> L-Lysine. meso-2,6-Diaminoheptanedioate <=> L-Lysine + CO2 (R00451, EC 4.1.1.20). Catalysed by diaminopimelate decarboxylase: lysA (HPV225_0308).

## Reaction sequence 37 (genes listed for only part of it)
Step 1: Malonyl-[acyl-carrier protein] <=> Malonyl-[acp] methyl ester. S-Adenosyl-L-methionine + Malonyl-[acyl-carrier protein] <=> S-Adenosyl-L-homocysteine + Malonyl-[acp] methyl ester (R09543, EC 2.1.1.197). Catalysed by malonyl-CoA O-methyltransferase: HPV225_1288.
Step 2: Malonyl-[acp] methyl ester <=> 3-Ketoglutaryl-[acp] methyl ester. Malonyl-[acp] methyl ester + Malonyl-[acyl-carrier protein] <=> 3-Ketoglutaryl-[acp] methyl ester + CO2 + Acyl-carrier protein (R10115, EC 2.3.1.179). Catalysed by 3-oxoacyl-[acyl-carrier-protein] synthase II: fabF.
Step 3: 3-Ketoglutaryl-[acp] methyl ester <=> 3-Hydroxyglutaryl-[acp] methyl ester. 3-Ketoglutaryl-[acp] methyl ester + NADPH + H+ <=> 3-Hydroxyglutaryl-[acp] methyl ester + NADP+ (R10116, EC 1.1.1.100). Catalysed by 3-oxoacyl-[acyl-carrier protein] reductase: fabG.
Step 4: 3-Hydroxyglutaryl-[acp] methyl ester <=> Enoylglutaryl-[acp] methyl ester. 3-Hydroxyglutaryl-[acp] methyl ester <=> Enoylglutaryl-[acp] methyl ester + H2O (R10117, EC 4.2.1.59). Catalysed by 3-hydroxyacyl-[acyl-carrier-protein] dehydratase: fabZ.
Step 5: Enoylglutaryl-[acp] methyl ester <=> Glutaryl-[acp] methyl ester. Enoylglutaryl-[acp] methyl ester + NADPH + H+ <=> Glutaryl-[acp] methyl ester + NADP+ (R10118, EC 1.3.1.10). Catalysed by enoyl-[acyl-carrier protein] reductase I: HPV225_0209.
Step 6: Glutaryl-[acp] methyl ester <=> 3-Ketopimeloyl-[acp] methyl ester. Glutaryl-[acp] methyl ester + Malonyl-[acyl-carrier protein] <=> 3-Ketopimeloyl-[acp] methyl ester + CO2 + Acyl-carrier protein (R10119, EC 2.3.1.179). Catalysed by 3-oxoacyl-[acyl-carrier-protein] synthase II: fabF.
Step 7: 3-Ketopimeloyl-[acp] methyl ester <=> 3-Hydroxypimeloyl-[acp] methyl ester. 3-Ketopimeloyl-[acp] methyl ester + NADPH + H+ <=> 3-Hydroxypimeloyl-[acp] methyl ester + NADP+ (R10120, EC 1.1.1.100). Catalysed by 3-oxoacyl-[acyl-carrier protein] reductase: fabG.
Step 8: 3-Hydroxypimeloyl-[acp] methyl ester <=> Enoylpimeloyl-[acp] methyl ester. 3-Hydroxypimeloyl-[acp] methyl ester <=> Enoylpimeloyl-[acp] methyl ester + H2O (R10121, EC 4.2.1.59). Catalysed by 3-hydroxyacyl-[acyl-carrier-protein] dehydratase: fabZ.
Step 9: Enoylpimeloyl-[acp] methyl ester <=> Pimeloyl-[acyl-carrier protein] methyl ester. Enoylpimeloyl-[acp] methyl ester + NADPH + H+ <=> Pimeloyl-[acyl-carrier protein] methyl ester + NADP+ (R10122, EC 1.3.1.10). Catalysed by enoyl-[acyl-carrier protein] reductase I: HPV225_0209.
Step 10: Pimeloyl-[acyl-carrier protein] methyl ester <=> Pimeloyl-[acyl-carrier protein]. Reaction R09725.

## Reaction sequence 38 (genes listed for only part of it)
Step 1: GTP <=> 2,5-Diamino-6-(5-phospho-D-ribosylamino)pyrimidin-4(3H)-one. GTP + 4 H2O <=> Formate + 2,5-Diamino-6-(5-phospho-D-ribosylamino)pyrimidin-4(3H)-one + 2 Orthophosphate (R00425, EC 3.5.4.25). Catalysed by GTP cyclohydrolase II: ribA (HPV225_0816); 3,4-dihydroxy 2-butanone 4-phosphate synthase / GTP cyclohydrolase II: ribB (HPV225_0818).
Step 2: 2,5-Diamino-6-(5-phospho-D-ribosylamino)pyrimidin-4(3H)-one <=> 5-Amino-6-(5'-phosphoribosylamino)uracil. 2,5-Diamino-6-(5-phospho-D-ribosylamino)pyrimidin-4(3H)-one + H2O <=> 5-Amino-6-(5'-phosphoribosylamino)uracil + Ammonia (R03459, EC 3.5.4.26). Catalysed by diaminohydroxyphosphoribosylaminopyrimidine deaminase / 5-amino-6-(5-phosphoribosylamino)uracil reductase: HPV225_1509.
Step 3: 5-Amino-6-(5'-phosphoribosylamino)uracil <=> 5-Amino-6-(5'-phospho-D-ribitylamino)uracil. 5-Amino-6-(5'-phospho-D-ribitylamino)uracil + NADP+ <=> 5-Amino-6-(5'-phosphoribosylamino)uracil + NADPH + H+ (R03458, EC 1.1.1.193). Catalysed by diaminohydroxyphosphoribosylaminopyrimidine deaminase / 5-amino-6-(5-phosphoribosylamino)uracil reductase: HPV225_1509.
Step 4: 5-Amino-6-(5'-phospho-D-ribitylamino)uracil <=> 5-Amino-6-(1-D-ribitylamino)uracil. Reaction R07280.
Step 5: New starting compound: D-Ribulose 5-phosphate <=> L-3,4-Dihydroxybutan-2-one 4-phosphate. D-Ribulose 5-phosphate <=> L-3,4-Dihydroxybutan-2-one 4-phosphate + Formate (R07281, EC 4.1.99.12). Catalysed by 3,4-dihydroxy 2-butanone 4-phosphate synthase / GTP cyclohydrolase II: ribB.
Step 6: 5-Amino-6-(1-D-ribitylamino)uracil + L-3,4-Dihydroxybutan-2-one 4-phosphate <=> 6,7-Dimethyl-8-(D-ribityl)lumazine. 5-Amino-6-(1-D-ribitylamino)uracil + L-3,4-Dihydroxybutan-2-one 4-phosphate <=> 6,7-Dimethyl-8-(D-ribityl)lumazine + 2 H2O + Orthophosphate (R04457, EC 2.5.1.78). Catalysed by 6,7-dimethyl-8-ribityllumazine synthase: ribH (HPV225_0002).
Step 7: 6,7-Dimethyl-8-(D-ribityl)lumazine <=> Riboflavin. 2 6,7-Dimethyl-8-(D-ribityl)lumazine <=> Riboflavin + 5-Amino-6-(1-D-ribitylamino)uracil (R00066, EC 2.5.1.9). Catalysed by riboflavin synthase: ribE (HPV225_1622).
Step 8: Riboflavin <=> FMN. ATP + Riboflavin <=> ADP + FMN (R00549, EC 2.7.1.26). Catalysed by riboflavin kinase / FMN adenylyltransferase: ribF (HPV225_0380).
Step 9: FMN <=> FAD. ATP + FMN <=> Diphosphate + FAD (R00161, EC 2.7.7.2). Catalysed by riboflavin kinase / FMN adenylyltransferase: ribF.

## Reaction sequence 39 (genes listed for only part of it)
Step 1: alpha-D-Glucose <=> alpha-D-Glucose 6-phosphate. Reaction R01786 (glk), as in step 1 of reaction sequence 25.
Step 2: alpha-D-Glucose 6-phosphate <=> D-Fructose 6-phosphate. Reaction R13199 (HPV225_1188), as in step 9 of reaction sequence 33.
Step 3: D-Fructose 6-phosphate <=> D-Fructose 1,6-bisphosphate. Reaction R00756 or R05805.
Step 4: D-Fructose 1,6-bisphosphate <=> Glycerone phosphate + D-Glyceraldehyde 3-phosphate. Reaction R01068 (fba), as in step 5 of reaction sequence 32.
Step 5: Glycerone phosphate <=> D-Glyceraldehyde 3-phosphate. Reaction R01015 (HPV225_0208), as in step 4 of reaction sequence 32.
Step 6: D-Glyceraldehyde 3-phosphate <=> 3-Phospho-D-glyceroyl phosphate. Reaction R01061 (gap), as in step 3 of reaction sequence 32.
Step 7: 3-Phospho-D-glyceroyl phosphate <=> 3-Phospho-D-glycerate. Reaction R01512 (HPV225_1383), as in step 2 of reaction sequence 32.
Step 8: 3-Phospho-D-glycerate <=> 2-Phospho-D-glycerate. 2-Phospho-D-glycerate <=> 3-Phospho-D-glycerate (R01518, EC 5.4.2.12). Catalysed by 2,3-bisphosphoglycerate-independent phosphoglycerate mutase: gpmI (HPV225_1000).
Step 9: 2-Phospho-D-glycerate <=> Phosphoenolpyruvate. 2-Phospho-D-glycerate <=> Phosphoenolpyruvate + H2O (R00658, EC 4.2.1.11). Catalysed by enolase 1/2/3: eno (HPV225_0169).
Step 10: Phosphoenolpyruvate <=> Pyruvate. Reaction R00200.

## Reaction sequence 40
Step 1: D-Glyceraldehyde 3-phosphate + Pyruvate <=> 1-Deoxy-D-xylulose 5-phosphate. Pyruvate + D-Glyceraldehyde 3-phosphate <=> 1-Deoxy-D-xylulose 5-phosphate + CO2 (R05636, EC 2.2.1.7). Catalysed by 1-deoxy-D-xylulose-5-phosphate synthase: dxs (HPV225_0370).
Step 2: 1-Deoxy-D-xylulose 5-phosphate <=> 2-C-Methyl-D-erythritol 4-phosphate. 2-C-Methyl-D-erythritol 4-phosphate + NADP+ <=> 1-Deoxy-D-xylulose 5-phosphate + NADPH + H+ (R05688, EC 1.1.1.267). Catalysed by 1-deoxy-D-xylulose-5-phosphate reductoisomerase: dxr (HPV225_0232).
Step 3: 2-C-Methyl-D-erythritol 4-phosphate <=> 4-(Cytidine 5'-diphospho)-2-C-methyl-D-erythritol. 2-C-Methyl-D-erythritol 4-phosphate + CTP <=> 4-(Cytidine 5'-diphospho)-2-C-methyl-D-erythritol + Diphosphate (R05633, EC 2.7.7.60). Catalysed by 2-C-methyl-D-erythritol 4-phosphate cytidylyltransferase / 2-C-methyl-D-erythritol 2,4-cyclodiphosphate synthase: ispD (HPV225_0449).
Step 4: 4-(Cytidine 5'-diphospho)-2-C-methyl-D-erythritol <=> 2-Phospho-4-(cytidine 5'-diphospho)-2-C-methyl-D-erythritol. 4-(Cytidine 5'-diphospho)-2-C-methyl-D-erythritol + ATP <=> 2-Phospho-4-(cytidine 5'-diphospho)-2-C-methyl-D-erythritol + ADP (R05634, EC 2.7.1.148). Catalysed by 4-diphosphocytidyl-2-C-methyl-D-erythritol kinase: ispE (HPV225_1575).
Step 5: 2-Phospho-4-(cytidine 5'-diphospho)-2-C-methyl-D-erythritol <=> 2-C-Methyl-D-erythritol 2,4-cyclodiphosphate. 2-Phospho-4-(cytidine 5'-diphospho)-2-C-methyl-D-erythritol <=> 2-C-Methyl-D-erythritol 2,4-cyclodiphosphate + CMP (R05637, EC 4.6.1.12). Catalysed by 2-C-methyl-D-erythritol 4-phosphate cytidylyltransferase / 2-C-methyl-D-erythritol 2,4-cyclodiphosphate synthase: ispD.

This pathway is Metabolic pathways - Helicobacter pylori v225d.
KEGG pathway hpv01100
